Cardiolipin Biosynthesis CL(i-12:0/13:0/16:0/i-20:0) (SMP0227942)

Organism: Homo sapiens
Category: Metabolite Pathway / Metabolic

Summary:
Cardiolipin (CL) is an important component of the inner mitochondrial membrane where it constitutes about 20% of the total lipid composition. It is essential for the optimal function of numerous enzymes that are involved in mitochondrial energy metabolism (Wikipedia). Cardiolipin biosynthesis occurs mainly in the mitochondria, but there also exists an alternative synthesis route for CDP-diacylglycerol that takes place in the endoplasmic reticulum. This second route may supplement this pathway. All membrane-localized enzymes are coloured dark green in the image. First, dihydroxyacetone phosphate (or glycerone phosphate) from glycolysis is used by the cytosolic enzyme glycerol-3-phosphate dehydrogenase [NAD(+)] to synthesize sn-glycerol 3-phosphate. Second, the mitochondrial outer membrane enzyme glycerol-3-phosphate acyltransferase esterifies an acyl-group to the sn-1 position of sn-glycerol 3-phosphate to form 1-acyl-sn-glycerol 3-phosphate (lysophosphatidic acid or LPA). Third, the enzyme 1-acyl-sn-glycerol-3-phosphate acyltransferase converts LPA into phosphatidic acid (PA or 1,2-diacyl-sn-glycerol 3-phosphate) by esterifying an acyl-group to the sn-2 position of the glycerol backbone. PA is then transferred to the inner mitochondrial membrane to continue cardiolipin synthesis. Fourth, magnesium-dependent phosphatidate cytidylyltransferase catalyzes the conversion of PA into CDP-diacylglycerol. Fifth, CDP-diacylglycerol--glycerol-3-phosphate 3-phosphatidyltransferase synthesizes phosphatidylglycerophosphate (PGP). Sixth, phosphatidylglycerophosphatase and protein-tyrosine phosphatase dephosphorylates PGP to form phosphatidylglycerol (PG). Last, cardiolipin synthase catalyzes the synthesis of cardiolipin by transferring a phosphatidyl group from a second CDP-diacylglycerol to PG. It requires a divalent metal cation cofactor.

References:
PMID 16678169, PMID 21173190, PMID 22409430, PMID 16460752, PMID 24549054, PMID 7772607, PMID 14702039, PMID 17974005